Porphyrin and chlorophyll metabolism in Chlamydophila pneumoniae AR39
Subsystem of Path2Models BMID000000142043, a genome-scale metabolic model of Chlamydophila pneumoniae AR39. It holds 13 reactions and 20 genes.
The model assigns no subsystems; reactions are grouped by the KEGG pathway of their KEGG reaction, so a group may be only a fragment of its pathway. Arrows are two-way because the pipeline did not curate directions.

1. protoheme ferro-lyase (protoporphyrin-forming) (MNXR55401_i), EC 4.99.1.1
   2 H(+) + heme b <-> Fe(2+) + Protoporphyrin  (intracellular)
   Genes: CP0144 or MetaCyc_GI7B_152_MONOMER

2. protoporphyrinogen-IX:oxygen oxidoreductase (MNXR56673_i), EC 1.3.3.4
   3 hydrogen peroxide + Protoporphyrin <-> protoporphyrinogen(2-) + 3 dioxygen  (intracellular)
   Genes: CP0978 or MetaCyc_GI7B_1009_MONOMER

3. Coproporphyrinogen:oxygen oxidoreductase(decarboxylating) (MNXR1272_i), EC 1.3.3.3
   2 H(+) + dioxygen + coproporphyrinogen III(4-) <-> 2 CO(2) + 2 H2O + protoporphyrinogen(2-)  (intracellular)
   Genes: CP0376 or CP0977 or MetaCyc_GI7B_390_MONOMER or MetaCyc_GI7B_1008_MONOMER

4. coproporphyrinogen-III:S-adenosyl-L-methionine oxidoreductase(decarboxylating) (MNXR1273_i), EC 1.3.99.22
   2 CO(2) + 2 5'-deoxyadenosine + protoporphyrinogen(2-) + 2 L-methionine zwitterion <-> 2 S-adenosyl-L-methionine + coproporphyrinogen III(4-)  (intracellular)
   Genes: CP0376 or CP0977 or MetaCyc_GI7B_390_MONOMER or MetaCyc_GI7B_1008_MONOMER

5. Uroporphyrinogen-III carboxy-lyase (MNXR5288_i), EC 4.1.1.37
   4 H(+) + uroporphyrinogen III(8-) <-> 4 CO(2) + coproporphyrinogen III(4-)  (intracellular)
   Genes: CP0976 or MetaCyc_GI7B_1007_MONOMER

6. Uroporphyrinogen I carboxy-lyase (MNXR5289_i), EC 4.1.1.37
   4 H(+) + uroporphyrinogen I <-> 4 CO(2) + coproporphyrinogen I  (intracellular)
   Genes: CP0976 or MetaCyc_GI7B_1007_MONOMER

7. protoporphyrinogen IX:menaquinone oxidoreductase (MNXR61165_i), EC 1.3.5.3
   Protoporphyrin + 3 Menaquinol <-> protoporphyrinogen(2-) + 3 Menaquinone  (intracellular)
   Genes: CP0978

8. Hydroxymethylbilane hydro-lyase(cyclizing) (MNXR5287_i), EC 4.2.1.75
   H2O + uroporphyrinogen III(8-) <-> preuroporphyrinogen(8-)  (intracellular)
   Genes: CP0231

9. porphobilinogen:(4-[2-carboxyethyl]-3-[carboxymethyl]pyrrol-2-yl)methyltransferase (hydrolysing) (MNXR2980_i), EC 2.5.1.61, 4.2.1.24, 4.3.1.8
   H2O + 4 porphobilinogen(1-) <-> 4 NH4(+) + preuroporphyrinogen(8-)  (intracellular)
   Genes: CP0723

10. 5-aminolevulinate hydro-lyase (adding 5-aminolevulinate and cyclizing; porphobilinogen-forming) (MNXR4380_i), EC 4.2.1.24
   H(+) + 2 H2O + porphobilinogen(1-) <-> 2 5-aminolevulinate  (intracellular)
   Genes: CP0001 or MetaCyc_GI7B_1_MONOMER

11. (S)-4-Amino-5-oxopentanoate 4,5-aminomutase (MNXR2422_i), EC 5.4.3.8
   5-aminolevulinate <-> (S)-4-amino-5-oxopentanoic acid zwitterion  (intracellular)
   Genes: CP0634 or MetaCyc_GI7B_655_MONOMER

12. L-glutamate-semialdehyde: NADP+ oxidoreductase(L-glutamyl-tRNA(Glu)-forming) (MNXR48203_i), EC 1.2.1.70
   H(+) + NADPH + L-glutamyl-tRNA(Glu) <-> (S)-4-amino-5-oxopentanoic acid zwitterion + NADP(+) + tRNA(Glu)  (intracellular)
   Genes: CP0032 or MetaCyc_GI7B_33_MONOMER

13. L-glutamate:tRNA(Glu) ligase (AMP-forming) (MNXR48752_i), EC 6.1.1.17, 6.1.1.24
   ATP + L-glutamate + tRNA(Glu) <-> diphosphate(3-) + AMP + L-glutamyl-tRNA(Glu)  (intracellular)
   Genes: CP0190 or MetaCyc_GI7B_201_MONOMER

Genes: CP0376, CP0977, MetaCyc_GI7B_390_MONOMER, MetaCyc_GI7B_1008_MONOMER, CP0144, MetaCyc_GI7B_152_MONOMER, CP0978, MetaCyc_GI7B_1009_MONOMER, CP0976, MetaCyc_GI7B_1007_MONOMER, CP0231, CP0723, CP0001, MetaCyc_GI7B_1_MONOMER, CP0634, MetaCyc_GI7B_655_MONOMER, CP0032, MetaCyc_GI7B_33_MONOMER, CP0190, MetaCyc_GI7B_201_MONOMER